linoleate biosynthesis II (animals) in an organism or community that the file does not name
Subsystem of Leptolyngbya_sp.O-77 (paromita98/RECONSTRUCTION-OF-GENOME-SCALE-METABOLIC-MODEL), a genome-scale metabolic model of an organism or community that the file does not name. It holds 33 reactions and 1 gene.

reaction | equation | compartment | EC | gene rule | PMID
Butanoate:CoA ligase (AMP-forming) | ATP + CoA + Butyrate -> PPi + H+ + AMP + Butyryl-CoA | cytosol | 6.2.1.2, 6.2.1.3 | NZ_AP017367_1_2399742_2401505 | -
Palmitate:CoA ligase (AMP-forming) | ATP + CoA + Palmitate -> PPi + H+ + AMP + Palmitoyl-CoA | cytosol | 6.2.1.2, 6.2.1.3 | NZ_AP017367_1_2399742_2401505 | -
FACOAL140(ISO) | ATP + CoA + fa1 -> PPi + AMP + fa1coa | cytosol | 6.2.1.2, 6.2.1.3 | NZ_AP017367_1_2399742_2401505 | -
FACOAL150(anteiso) | ATP + CoA + fa4 -> PPi + AMP + fa4coa | cytosol | 6.2.1.2, 6.2.1.3 | NZ_AP017367_1_2399742_2401505 | -
FACOAL150(ISO) | ATP + CoA + fa3 -> PPi + AMP + fa3coa | cytosol | 6.2.1.2, 6.2.1.3 | NZ_AP017367_1_2399742_2401505 | -
FACOAL160(ISO) | ATP + CoA + fa6 -> PPi + AMP + fa6coa | cytosol | 6.2.1.2, 6.2.1.3 | NZ_AP017367_1_2399742_2401505 | -
FACOAL170(anteiso) | ATP + CoA + fa12 -> PPi + AMP + fa12coa | cytosol | 6.2.1.2, 6.2.1.3 | NZ_AP017367_1_2399742_2401505 | -
FACOAL170(ISO) | ATP + CoA + fa11 -> PPi + AMP + fa11coa | cytosol | 6.2.1.2, 6.2.1.3 | NZ_AP017367_1_2399742_2401505 | -
acyl-coenzyme A ligase | ATP + CoA + Myristic acid -> PPi + H+ + AMP + Myristoyl-CoA | cytosol | 6.2.1.2, 6.2.1.3 | NZ_AP017367_1_2399742_2401505 | -
fatty-acid-CoA ligase (decanoate transport via vectoral Co-A coupling) | ATP [cytosol] + CoA [cytosol] + H+ [extracellular space] + Decanoate [extracellular space] -> PPi [cytosol] + 2 H+ [cytosol] + AMP [cytosol] + Decanoyl-CoA [cytosol] | several | 6.2.1.2, 6.2.1.3 | NZ_AP017367_1_2399742_2401505 | -
fatty-acid-CoA ligase (dodecanoate transport via vectoral Co-A coupling) | ATP [cytosol] + CoA [cytosol] + H+ [extracellular space] + ddca [extracellular space] -> PPi [cytosol] + 2 H+ [cytosol] + AMP [cytosol] + Lauroyl-CoA [cytosol] | several | 6.2.1.2, 6.2.1.3 | NZ_AP017367_1_2399742_2401505 | -
fatty-acid-CoA ligase (tetradecanoate transport via vectoral Co-A coupling) | ATP [cytosol] + CoA [cytosol] + H+ [extracellular space] + Myristic acid [extracellular space] -> PPi [cytosol] + 2 H+ [cytosol] + AMP [cytosol] + Myristoyl-CoA [cytosol] | several | 6.2.1.2, 6.2.1.3 | NZ_AP017367_1_2399742_2401505 | -
fatty-acid-CoA ligase (tetradecenoate transport via vectoral Co-A coupling) | ATP [cytosol] + CoA [cytosol] + H+ [extracellular space] + tetradecenoate [extracellular space] -> PPi [cytosol] + H+ [cytosol] + AMP [cytosol] + Tetradecenoyl-CoA [cytosol] | several | 6.2.1.2, 6.2.1.3 | NZ_AP017367_1_2399742_2401505 | -
fatty-acid-CoA ligase (hexadecanoate transport via vectoral Co-A coupling) | ATP [cytosol] + CoA [cytosol] + H+ [extracellular space] + Palmitate [extracellular space] -> PPi [cytosol] + 2 H+ [cytosol] + AMP [cytosol] + Palmitoyl-CoA [cytosol] | several | 6.2.1.2, 6.2.1.3 | NZ_AP017367_1_2399742_2401505 | -
fatty-acid-CoA ligase (hexadecenoate transport via vectoral Co-A coupling) | ATP [cytosol] + CoA [cytosol] + H+ [extracellular space] + hexadecenoate [extracellular space] -> PPi [cytosol] + H+ [cytosol] + AMP [cytosol] + Hexadecenoyl-CoA [cytosol] | several | 6.2.1.2, 6.2.1.3 | NZ_AP017367_1_2399742_2401505 | -
fatty-acid-CoA ligase (octadecanoate transport via vectoral Co-A coupling) | ATP [cytosol] + CoA [cytosol] + H+ [extracellular space] + ocdca [extracellular space] -> PPi [cytosol] + 2 H+ [cytosol] + AMP [cytosol] + strcoa [cytosol] | several | 6.2.1.2, 6.2.1.3 | NZ_AP017367_1_2399742_2401505 | -
fatty-acid-CoA ligase (octadecenoate transport via vectoral Co-A coupling) | ATP [cytosol] + CoA [cytosol] + H+ [extracellular space] + octadecenoate [extracellular space] -> PPi [cytosol] + H+ [cytosol] + AMP [cytosol] + Octadecenoyl-CoA [cytosol] | several | 6.2.1.2, 6.2.1.3 | NZ_AP017367_1_2399742_2401505 | -
fatty-acid-CoA ligase (hexanoate transport via vectoral Co-A coupling) | ATP [cytosol] + CoA [cytosol] + H+ [extracellular space] + Hexanoate [extracellular space] -> PPi [cytosol] + 2 H+ [cytosol] + AMP [cytosol] + Hexanoyl-CoA [cytosol] | several | 6.2.1.2, 6.2.1.3 | NZ_AP017367_1_2399742_2401505 | -
fatty-acid-CoA ligase (octanoate transport via vectoral Co-A coupling) | ATP [cytosol] + CoA [cytosol] + H+ [extracellular space] + octanoate [extracellular space] -> PPi [cytosol] + 2 H+ [cytosol] + AMP [cytosol] + Octanoyl-CoA [cytosol] | several | 6.2.1.2, 6.2.1.3 | NZ_AP017367_1_2399742_2401505 | -
octanoyl-CoA ligase | ATP + CoA + octanoate -> PPi + H+ + AMP + Octanoyl-CoA | cytosol | 6.2.1.2, 6.2.1.3 | NZ_AP017367_1_2399742_2401505 | -
fatty-acid--CoA ligase (octadecynoate) | ATP + CoA + octadecynoate -> PPi + AMP + Octadecynoyl-CoA | cytosol | 6.2.1.2, 6.2.1.3 | NZ_AP017367_1_2399742_2401505 | -
acyl-coenzyme A ligase | ATP + CoA + ocdca -> PPi + H+ + AMP + strcoa | cytosol | 6.2.1.2, 6.2.1.3 | NZ_AP017367_1_2399742_2401505 | -
acyl-coenzyme A ligase | ATP + CoA + ddca -> PPi + H+ + AMP + Lauroyl-CoA | cytosol | 6.2.1.2, 6.2.1.3 | NZ_AP017367_1_2399742_2401505 | -
fatty-acid--CoA ligase (decanoate), peroxisomal | ATP + CoA + Decanoate -> PPi + H+ + AMP + Decanoyl-CoA | cytosol | 6.2.1.2, 6.2.1.3 | NZ_AP017367_1_2399742_2401505 | -
fatty-acid--CoA ligase (Iso-C16:1) | ATP + CoA + Fatty acid (Iso-C16:1) <-> PPi + H+ + AMP + Iso-C16:1 CoA | cytosol | 6.2.1.2, 6.2.1.3 | NZ_AP017367_1_2399742_2401505 | -
fatty-acid--CoA ligase (anteiso-C17:1) | ATP + CoA + Fatty acid (Anteiso-C17:1) <-> PPi + H+ + AMP + Anteiso-C17:1 CoA | cytosol | 6.2.1.2, 6.2.1.3 | NZ_AP017367_1_2399742_2401505 | -
fatty-acid--CoA ligase (Iso-C17:1) | ATP + CoA + Fatty acid (Iso-C17:1) <-> PPi + H+ + AMP + Iso-C17:1 CoA | cytosol | 6.2.1.2, 6.2.1.3 | NZ_AP017367_1_2399742_2401505 | -
fatty-acid--CoA ligase (Iso-C14:0) | ATP + CoA + fa1 -> PPi + AMP + Iso-C14:0 CoA | cytosol | 6.2.1.2, 6.2.1.3 | NZ_AP017367_1_2399742_2401505 | -
fatty-acid--CoA ligase (anteiso-C15:0) | ATP + CoA + fa4 -> PPi + AMP + Anteiso-C15:0 CoA | cytosol | 6.2.1.2, 6.2.1.3 | NZ_AP017367_1_2399742_2401505 | -
fatty-acid--CoA ligase (Iso-C15:0) | ATP + CoA + fa3 -> PPi + AMP + Iso-C15:0 CoA | cytosol | 6.2.1.2, 6.2.1.3 | NZ_AP017367_1_2399742_2401505 | -
fatty-acid--CoA ligase (Iso-C16:0) | ATP + CoA + fa6 -> PPi + AMP + Iso-C16:0 CoA | cytosol | 6.2.1.2, 6.2.1.3 | NZ_AP017367_1_2399742_2401505 | -
fatty-acid--CoA ligase (Iso-C17:0) | ATP + CoA + fa11 -> PPi + AMP + Iso-C17:0 CoA | cytosol | 6.2.1.2, 6.2.1.3 | NZ_AP017367_1_2399742_2401505 | -
acyl coa transferase (c18:1(c9)) | ATP + CoA + Oleate -> PPi + H+ + AMP + cis-octadec-9-enoyl-coa | cytosol | 6.2.1.2, 6.2.1.3 | NZ_AP017367_1_2399742_2401505 | -